Nucleotides in an organism or community that the file does not name (part 2 of 3)
Subsystem of H_sapiens_RECON1 (ankueken/SCC), a genome-scale metabolic model of an organism or community that the file does not name. It holds 523 reactions and 161 genes.

reaction | equation | compartment | EC | gene rule | PMID
DUTP diphosphatase, nuclear | H2O [nucleus] + DUTP [nucleus] + Enzyme_GPR_191 → Enzyme_GPR_191_complex | several | 3.6.1.-, 3.6.1.23, 3.6.1.9 | 1854_AT1 | -
DUTPDPm_k1 | Enzyme_GPR_191_complex → H2O [mitochondrion] + DUTP [mitochondrion] + Enzyme_GPR_191 | several | 3.6.1.-, 3.6.1.23, 3.6.1.9 | 1854_AT1 | -
DUTP diphosphatase | H2O [mitochondrion] + DUTP [mitochondrion] + Enzyme_GPR_191 → Enzyme_GPR_191_complex | several | 3.6.1.-, 3.6.1.23, 3.6.1.9 | 1854_AT1 | -
DUTP diphosphatase | Enzyme_GPR_191_complex → H+ [mitochondrion] + Diphosphate [mitochondrion] + DUMP [mitochondrion] + Enzyme_GPR_191 | several | 3.6.1.-, 3.6.1.23, 3.6.1.9 | 1854_AT1 | -
5'-nucleotidase (dUMP),mitochondrial | H2O [mitochondrion] + DUMP [mitochondrion] + Enzyme_GPR_551 → Enzyme_GPR_551_complex | several | 3.1.3.5, 3.1.3.89 | 56953_AT1 | -
NTD1m_k1 | Enzyme_GPR_551_complex → H2O [mitochondrion] + DUMP [mitochondrion] + Enzyme_GPR_551 | several | 3.1.3.5, 3.1.3.89 | 56953_AT1 | -
5'-nucleotidase (dTMP), mitochondrial | H2O [mitochondrion] + DTMP [mitochondrion] + Enzyme_GPR_551 → Enzyme_GPR_551_complex | several | 3.1.3.35, 3.1.3.5, 3.1.3.89 | 56953_AT1 | -
5'-nucleotidase (dUMP),mitochondrial | Enzyme_GPR_551_complex → Phosphate [mitochondrion] + Deoxyuridine [mitochondrion] + Enzyme_GPR_551 | several | 3.1.3.5, 3.1.3.89 | 56953_AT1 | -
Deoxyuridine kinase (ATP:Deoxyuridine), mitochondrial | ATP [mitochondrion] + Deoxyuridine [mitochondrion] + Enzyme_GPR_692 → Enzyme_GPR_692_complex | several | 2.7.1.145, 2.7.1.21 | 7084_AT1 | -
DURIK1m_k1 | Enzyme_GPR_692_complex → ATP [mitochondrion] + Deoxyuridine [mitochondrion] + Enzyme_GPR_692 | several | 2.7.1.145, 2.7.1.21 | 7084_AT1 | -
Thymidine kinase (ATP:thymidine) | ATP [mitochondrion] + Thymidine [mitochondrion] + Enzyme_GPR_692 → Enzyme_GPR_692_complex | several | 2.7.1.145, 2.7.1.21 | 7084_AT1 | -
Deoxyuridine kinase (ATP:Deoxyuridine), mitochondrial | Enzyme_GPR_692_complex → H+ [mitochondrion] + ADP [mitochondrion] + DUMP [mitochondrion] + Enzyme_GPR_692 | several | 2.7.1.145, 2.7.1.21 | 7084_AT1 | -
Uridylate kinase (dUMP), mitochondrial | ATP [mitochondrion] + DUMP [mitochondrion] + Enzyme_GPR_1743 → Enzyme_GPR_1743_complex | several | 2.7.4.13, 2.7.4.4, 2.7.4.9 | Empty_grRule_939 | -
URIDK2m_k1 | Enzyme_GPR_1743_complex → ATP [mitochondrion] + DUMP [mitochondrion] + Enzyme_GPR_1743 | several | 2.7.4.13, 2.7.4.4, 2.7.4.9 | Empty_grRule_939 | -
URIDK2m_k2 | ADP [mitochondrion] + DUDP [mitochondrion] + Enzyme_GPR_1743 → Enzyme_GPR_1743_complex | several | 2.7.4.13, 2.7.4.4, 2.7.4.9 | Empty_grRule_939 | -
Uridylate kinase (dUMP), mitochondrial | Enzyme_GPR_1743_complex → ADP [mitochondrion] + DUDP [mitochondrion] + Enzyme_GPR_1743 | several | 2.7.4.13, 2.7.4.4, 2.7.4.9 | Empty_grRule_939 | -
ATP:dUDP phosphotransferase, mitochondria | ATP [mitochondrion] + DUDP [mitochondrion] + Enzyme_GPR_459 → Enzyme_GPR_459_complex | several | 2.7.4.6 | 4833_AT1 | -
NDPK1m_k1 | Enzyme_GPR_459_complex → ATP [mitochondrion] + GDP [mitochondrion] + Enzyme_GPR_459 | several | 2.7.4.6 | 4833_AT1 | -
Nucleoside-diphosphate kinase (ATP:GDP), mitochondrial | ATP [mitochondrion] + GDP [mitochondrion] + Enzyme_GPR_459 → Enzyme_GPR_459_complex | several | 2.7.4.6 | 4833_AT1 | -
Nucleoside-diphosphate kinase (ATP:GDP), mitochondrial | Enzyme_GPR_459_complex → ADP [mitochondrion] + GTP [mitochondrion] + Enzyme_GPR_459 | several | 2.7.4.6 | 4833_AT1 | -
NDPK1m_k2 | ADP [mitochondrion] + GTP [mitochondrion] + Enzyme_GPR_459 → Enzyme_GPR_459_complex | several | 2.7.4.6 | 4833_AT1 | -
NDPK3m_k1 | Enzyme_GPR_459_complex → ATP [mitochondrion] + CDP [mitochondrion] + Enzyme_GPR_459 | several | 2.7.4.6 | 4833_AT1 | -
ATP:CDP phosphotransferase, mitochondria | ATP [mitochondrion] + CDP [mitochondrion] + Enzyme_GPR_459 → Enzyme_GPR_459_complex | several | 2.7.4.6 | 4833_AT1 | -
ATP:CDP phosphotransferase, mitochondria | Enzyme_GPR_459_complex → ADP [mitochondrion] + CTP [mitochondrion] + Enzyme_GPR_459 | several | 2.7.4.6 | 4833_AT1 | -
NDPK3m_k2 | ADP [mitochondrion] + CTP [mitochondrion] + Enzyme_GPR_459 → Enzyme_GPR_459_complex | several | 2.7.4.6 | 4833_AT1 | -
NDPK4m_k1 | Enzyme_GPR_459_complex → ATP [mitochondrion] + DTDP [mitochondrion] + Enzyme_GPR_459 | several | 2.7.4.6 | 4833_AT1 | -
ATP:dTDP phosphotransferase, mitochondria | ATP [mitochondrion] + DTDP [mitochondrion] + Enzyme_GPR_459 → Enzyme_GPR_459_complex | several | 2.7.4.6 | 4833_AT1 | -
ATP:dTDP phosphotransferase, mitochondria | Enzyme_GPR_459_complex → ADP [mitochondrion] + DTTP [mitochondrion] + Enzyme_GPR_459 | several | 2.7.4.6 | 4833_AT1 | -
NDPK4m_k2 | ADP [mitochondrion] + DTTP [mitochondrion] + Enzyme_GPR_459 → Enzyme_GPR_459_complex | several | 2.7.4.6 | 4833_AT1 | -
NDPK5m_k1 | Enzyme_GPR_459_complex → ATP [mitochondrion] + DGDP [mitochondrion] + Enzyme_GPR_459 | several | 2.7.4.6 | 4833_AT1 | -
Nucleoside-diphosphate kinase (ATP:dGDP), mitochondrial | ATP [mitochondrion] + DGDP [mitochondrion] + Enzyme_GPR_459 → Enzyme_GPR_459_complex | several | 2.7.4.6 | 4833_AT1 | -
Nucleoside-diphosphate kinase (ATP:dGDP), mitochondrial | Enzyme_GPR_459_complex → ADP [mitochondrion] + DGTP [mitochondrion] + Enzyme_GPR_459 | several | 2.7.4.6 | 4833_AT1 | -
NDPK5m_k2 | ADP [mitochondrion] + DGTP [mitochondrion] + Enzyme_GPR_459 → Enzyme_GPR_459_complex | several | 2.7.4.6 | 4833_AT1 | -
NDPK6m_k1 | Enzyme_GPR_459_complex → ATP [mitochondrion] + DUDP [mitochondrion] + Enzyme_GPR_459 | several | 2.7.4.6 | 4833_AT1 | -
NDPK6m_k2 | ADP [mitochondrion] + DUTP [mitochondrion] + Enzyme_GPR_459 → Enzyme_GPR_459_complex | several | 2.7.4.6 | 4833_AT1 | -
ATP:dUDP phosphotransferase, mitochondria | Enzyme_GPR_459_complex → ADP [mitochondrion] + DUTP [mitochondrion] + Enzyme_GPR_459 | several | 2.7.4.6 | 4833_AT1 | -
ATP:dCDP phosphotransferase, mitochondria | ATP [mitochondrion] + DCDP [mitochondrion] + Enzyme_GPR_459 → Enzyme_GPR_459_complex | several | 2.7.4.6 | 4833_AT1 | -
NDPK7m_k1 | Enzyme_GPR_459_complex → ATP [mitochondrion] + DCDP [mitochondrion] + Enzyme_GPR_459 | several | 2.7.4.6 | 4833_AT1 | -
NDPK7m_k2 | ADP [mitochondrion] + DCTP [mitochondrion] + Enzyme_GPR_459 → Enzyme_GPR_459_complex | several | 2.7.4.6 | 4833_AT1 | -
ATP:dCDP phosphotransferase, mitochondria | Enzyme_GPR_459_complex → ADP [mitochondrion] + DCTP [mitochondrion] + Enzyme_GPR_459 | several | 2.7.4.6 | 4833_AT1 | -
Nucleoside-diphosphate kinase, mitochondria | ATP [mitochondrion] + DADP [mitochondrion] + Enzyme_GPR_459 → Enzyme_GPR_459_complex | several | 2.7.4.6 | 4833_AT1 | -
NDPK8m_k1 | Enzyme_GPR_459_complex → ATP [mitochondrion] + DADP [mitochondrion] + Enzyme_GPR_459 | several | 2.7.4.6 | 4833_AT1 | -
NDPK8m_k2 | ADP [mitochondrion] + DATP [mitochondrion] + Enzyme_GPR_459 → Enzyme_GPR_459_complex | several | 2.7.4.6 | 4833_AT1 | -
Nucleoside-diphosphate kinase, mitochondria | Enzyme_GPR_459_complex → ADP [mitochondrion] + DATP [mitochondrion] + Enzyme_GPR_459 | several | 2.7.4.6 | 4833_AT1 | -
Deoxyguanylate kinase (dGMP:dATP) (mitochondrial) | DGMP [mitochondrion] + DATP [mitochondrion] + Enzyme_GPR_940 → Enzyme_GPR_940_complex | several | - | Empty_grRule_215 | -
DGK2m_k1 | Enzyme_GPR_940_complex → DGMP [mitochondrion] + DATP [mitochondrion] + Enzyme_GPR_940 | several | - | Empty_grRule_215 | -
DGK2m_k2 | DGDP [mitochondrion] + DADP [mitochondrion] + Enzyme_GPR_940 → Enzyme_GPR_940_complex | several | - | Empty_grRule_215 | -
Deoxyguanylate kinase (dGMP:dATP) (mitochondrial) | Enzyme_GPR_940_complex → DGDP [mitochondrion] + DADP [mitochondrion] + Enzyme_GPR_940 | several | - | Empty_grRule_215 | -
CYTK1m_k2 | ADP [mitochondrion] + CDP [mitochondrion] + Enzyme_GPR_926 → Enzyme_GPR_926_complex | several | 2.7.4.14, 2.7.4.25 | Empty_grRule_202 | -
CYTK1m_k1 | Enzyme_GPR_926_complex → ATP [mitochondrion] + CMP [mitochondrion] + Enzyme_GPR_926 | several | 2.7.4.14, 2.7.4.25 | Empty_grRule_202 | -
Cytidylate kinase (CMP),mitochondrial | ATP [mitochondrion] + CMP [mitochondrion] + Enzyme_GPR_926 → Enzyme_GPR_926_complex | several | 2.7.4.14, 2.7.4.25 | Empty_grRule_202 | -
Cytidylate kinase (CMP),mitochondrial | Enzyme_GPR_926_complex → ADP [mitochondrion] + CDP [mitochondrion] + Enzyme_GPR_926 | several | 2.7.4.14, 2.7.4.25 | Empty_grRule_202 | -
TMDK1m_k1 | Enzyme_GPR_692_complex → ATP [mitochondrion] + Thymidine [mitochondrion] + Enzyme_GPR_692 | several | 2.7.1.145, 2.7.1.21 | 7084_AT1 | -
Thymidine kinase (ATP:thymidine) | Enzyme_GPR_692_complex → H+ [mitochondrion] + ADP [mitochondrion] + DTMP [mitochondrion] + Enzyme_GPR_692 | several | 2.7.1.145, 2.7.1.21 | 7084_AT1 | -
NTD5m_k1 | Enzyme_GPR_551_complex → H2O [mitochondrion] + DTMP [mitochondrion] + Enzyme_GPR_551 | several | 3.1.3.35, 3.1.3.5, 3.1.3.89 | 56953_AT1 | -
5'-nucleotidase (dTMP), mitochondrial | Enzyme_GPR_551_complex → Phosphate [mitochondrion] + Thymidine [mitochondrion] + Enzyme_GPR_551 | several | 3.1.3.35, 3.1.3.5, 3.1.3.89 | 56953_AT1 | -
DUTPDPn_k1 | Enzyme_GPR_191_complex → H2O [nucleus] + DUTP [nucleus] + Enzyme_GPR_191 | several | 3.6.1.-, 3.6.1.23, 3.6.1.9 | 1854_AT1 | -
DUTP diphosphatase, nuclear | Enzyme_GPR_191_complex → Diphosphate [nucleus] + H+ [nucleus] + DUMP [nucleus] + Enzyme_GPR_191 | several | 3.6.1.-, 3.6.1.23, 3.6.1.9 | 1854_AT1 | -
Deoxycytidine kinase, nuclear (UTP) | UTP [nucleus] + Deoxycytidine [nucleus] + Enzyme_GPR_173 → Enzyme_GPR_173_complex | several | 2.7.1.74 | 1633_AT1 | -
DCK1n_k1 | Enzyme_GPR_173_complex → ATP [nucleus] + Deoxycytidine [nucleus] + Enzyme_GPR_173 | several | 2.7.1.145, 2.7.1.213, 2.7.1.74 | 1633_AT1 | -
Deoxycytidine kinase, nuclear (ATP) | ATP [nucleus] + Deoxycytidine [nucleus] + Enzyme_GPR_173 → Enzyme_GPR_173_complex | several | 2.7.1.145, 2.7.1.213, 2.7.1.74 | 1633_AT1 | -
Deoxycytidine kinase, nuclear (ATP) | Enzyme_GPR_173_complex → H+ [nucleus] + DCMP [nucleus] + ADP [nucleus] + Enzyme_GPR_173 | several | 2.7.1.145, 2.7.1.213, 2.7.1.74 | 1633_AT1 | -
DCK1n_k2 | H+ [nucleus] + DCMP [nucleus] + ADP [nucleus] + Enzyme_GPR_173 → Enzyme_GPR_173_complex | several | 2.7.1.145, 2.7.1.213, 2.7.1.74 | 1633_AT1 | -
DCK2n_k1 | Enzyme_GPR_173_complex → UTP [nucleus] + Deoxycytidine [nucleus] + Enzyme_GPR_173 | several | 2.7.1.74 | 1633_AT1 | -
DCK2n_k2 | H+ [nucleus] + DCMP [nucleus] + UDP [nucleus] + Enzyme_GPR_173 → Enzyme_GPR_173_complex | several | 2.7.1.74 | 1633_AT1 | -
Deoxycytidine kinase, nuclear (UTP) | Enzyme_GPR_173_complex → H+ [nucleus] + DCMP [nucleus] + UDP [nucleus] + Enzyme_GPR_173 | several | 2.7.1.74 | 1633_AT1 | -
Deoxycytidine deaminase, nuclear | H2O [nucleus] + H+ [nucleus] + Deoxycytidine [nucleus] + Enzyme_GPR_560 → Enzyme_GPR_560_complex | several | 3.5.4.5 | 57379_AT1 | -
CYTDn_k1 | Enzyme_GPR_560_complex → H2O [nucleus] + H+ [nucleus] + Cytidine [nucleus] + Enzyme_GPR_560 | several | 3.5.4.5 | 57379_AT1 | -
Cytidine deaminase, nuclear | H2O [nucleus] + H+ [nucleus] + Cytidine [nucleus] + Enzyme_GPR_560 → Enzyme_GPR_560_complex | several | 3.5.4.5 | 57379_AT1 | -
Cytidine deaminase, nuclear | Enzyme_GPR_560_complex → Ammonium [nucleus] + Uridine [nucleus] + Enzyme_GPR_560 | several | 3.5.4.5 | 57379_AT1 | -
DCYTDn_k1 | Enzyme_GPR_560_complex → H2O [nucleus] + H+ [nucleus] + Deoxycytidine [nucleus] + Enzyme_GPR_560 | several | 3.5.4.5 | 57379_AT1 | -
Deoxycytidine deaminase, nuclear | Enzyme_GPR_560_complex → Ammonium [nucleus] + Deoxyuridine [nucleus] + Enzyme_GPR_560 | several | 3.5.4.5 | 57379_AT1 | -
Deoxyguanylate kinase (dGMP:ATP)_k2 | ADP [cytosol] + DGDP [cytosol] + Enzyme_GPR_338 → Enzyme_GPR_338_complex | several | 2.7.4.12, 2.7.4.13, 2.7.4.8 | 2987_AT1 | -
Deoxyguanylate kinase (dGMP:ATP)_k1 | Enzyme_GPR_338_complex → ATP [cytosol] + DGMP [cytosol] + Enzyme_GPR_338 | several | 2.7.4.12, 2.7.4.13, 2.7.4.8 | 2987_AT1 | -
Deoxyguanylate kinase (dGMP:ATP)_k1 | ATP [cytosol] + DGMP [cytosol] + Enzyme_GPR_338 → Enzyme_GPR_338_complex | several | 2.7.4.12, 2.7.4.13, 2.7.4.8 | 2987_AT1 | -
Deoxyguanylate kinase (dGMP:ATP)_k2 | Enzyme_GPR_338_complex → ADP [cytosol] + DGDP [cytosol] + Enzyme_GPR_338 | several | 2.7.4.12, 2.7.4.13, 2.7.4.8 | 2987_AT1 | -
Guanylate kinase (GMP:ATP)_k1 | ATP [cytosol] + GMP [cytosol] + Enzyme_GPR_338 → Enzyme_GPR_338_complex | several | 2.7.4.8 | 2987_AT1 | -
Guanylate kinase (GMP:ATP)_k1 | Enzyme_GPR_338_complex → ATP [cytosol] + GMP [cytosol] + Enzyme_GPR_338 | several | 2.7.4.8 | 2987_AT1 | -
Guanylate kinase (GMP:ATP)_k2 | ADP [cytosol] + GDP [cytosol] + Enzyme_GPR_338 → Enzyme_GPR_338_complex | several | 2.7.4.8 | 2987_AT1 | -
Guanylate kinase (GMP:ATP)_k2 | Enzyme_GPR_338_complex → ADP [cytosol] + GDP [cytosol] + Enzyme_GPR_338 | several | 2.7.4.8 | 2987_AT1 | -
GMP reductase_k1 | 2 H+ [cytosol] + NADPH [cytosol] + GMP [cytosol] + Enzyme_GPR_317 → Enzyme_GPR_317_complex | several | 1.7.1.7 | 2766_AT1 or 51292_AT1 or 51292_AT3 or 51292_AT2 | -
GMP reductase_k1 | Enzyme_GPR_317_complex → 2 H+ [cytosol] + NADPH [cytosol] + GMP [cytosol] + Enzyme_GPR_317 | several | 1.7.1.7 | 2766_AT1 or 51292_AT1 or 51292_AT3 or 51292_AT2 | -
5'-nucleotidase (GMP)_k1 | H2O [cytosol] + GMP [cytosol] + Enzyme_GPR_243 → Enzyme_GPR_243_complex | several | 3.1.3.5 | 22978_AT1 | -
5'-nucleotidase (XMP)_k1 | Enzyme_GPR_243_complex → H2O [cytosol] + Xanthosine 5'-phosphate [cytosol] + Enzyme_GPR_243 | several | 3.1.3.5 | 22978_AT1 | -
5'-nucleotidase (XMP)_k1 | H2O [cytosol] + Xanthosine 5'-phosphate [cytosol] + Enzyme_GPR_243 → Enzyme_GPR_243_complex | several | 3.1.3.5 | 22978_AT1 | -
5'-nucleotidase (XMP)_k2 | Enzyme_GPR_243_complex → Phosphate [cytosol] + Xanthosine [cytosol] + Enzyme_GPR_243 | several | 3.1.3.5 | 22978_AT1 | -
5'-nucleotidase (dAMP)_k1 | H2O [cytosol] + DAMP [cytosol] + Enzyme_GPR_243 → Enzyme_GPR_243_complex | several | 3.1.3.5, 3.1.3.89 | 22978_AT1 | -
5'-nucleotidase (dAMP)_k1 | Enzyme_GPR_243_complex → H2O [cytosol] + DAMP [cytosol] + Enzyme_GPR_243 | several | 3.1.3.5, 3.1.3.89 | 22978_AT1 | -
5'-nucleotidase (dAMP)_k2 | Enzyme_GPR_243_complex → Phosphate [cytosol] + Deoxyadenosine [cytosol] + Enzyme_GPR_243 | several | 3.1.3.5, 3.1.3.89 | 22978_AT1 | -
5'-nucleotidase (GMP)_k1 | Enzyme_GPR_243_complex → H2O [cytosol] + GMP [cytosol] + Enzyme_GPR_243 | several | 3.1.3.5 | 22978_AT1 | -
5'-nucleotidase (GMP)_k2 | Enzyme_GPR_243_complex → Phosphate [cytosol] + Guanosine [cytosol] + Enzyme_GPR_243 | several | 3.1.3.5 | 22978_AT1 | -
Purine-nucleoside phosphorylase (Xanthosine)_k1 | Phosphate [cytosol] + Xanthosine [cytosol] + Enzyme_GPR_462 → Enzyme_GPR_462_complex | several | 2.4.2.-, 2.4.2.1 | 4860_AT1 | -
Purine-nucleoside phosphorylase (Adenosine)_k1 | Enzyme_GPR_462_complex → Phosphate [cytosol] + Adenosine [cytosol] + Enzyme_GPR_462 | several | 2.4.2.1 | 4860_AT1 | -
Purine-nucleoside phosphorylase (Adenosine)_k1 | Phosphate [cytosol] + Adenosine [cytosol] + Enzyme_GPR_462 → Enzyme_GPR_462_complex | several | 2.4.2.1 | 4860_AT1 | -
Purine-nucleoside phosphorylase (Adenosine)_k2 | Enzyme_GPR_462_complex → Adenine [cytosol] + Alpha-D-Ribose 1-phosphate [cytosol] + Enzyme_GPR_462 | several | 2.4.2.1 | 4860_AT1 | -
Purine-nucleoside phosphorylase (Adenosine)_k2 | Adenine [cytosol] + Alpha-D-Ribose 1-phosphate [cytosol] + Enzyme_GPR_462 → Enzyme_GPR_462_complex | several | 2.4.2.1 | 4860_AT1 | -
Purine-nucleoside phosphorylase (Xanthosine)_k1 | Enzyme_GPR_462_complex → Phosphate [cytosol] + Xanthosine [cytosol] + Enzyme_GPR_462 | several | 2.4.2.-, 2.4.2.1 | 4860_AT1 | -
Purine-nucleoside phosphorylase (Xanthosine)_k2 | Xanthine [cytosol] + Alpha-D-Ribose 1-phosphate [cytosol] + Enzyme_GPR_462 → Enzyme_GPR_462_complex | several | 2.4.2.-, 2.4.2.1 | 4860_AT1 | -
Purine-nucleoside phosphorylase (Xanthosine)_k2 | Enzyme_GPR_462_complex → Xanthine [cytosol] + Alpha-D-Ribose 1-phosphate [cytosol] + Enzyme_GPR_462 | several | 2.4.2.-, 2.4.2.1 | 4860_AT1 | -
Adenosine kinase_k1 | ATP [cytosol] + Adenosine [cytosol] + Enzyme_GPR_129 → Enzyme_GPR_129_complex | several | 2.7.1.20, 2.7.1.74 | 132_AT1 or 132_AT2 | -
Adenosine kinase_k1 | Enzyme_GPR_129_complex → ATP [cytosol] + Adenosine [cytosol] + Enzyme_GPR_129 | several | 2.7.1.20, 2.7.1.74 | 132_AT1 or 132_AT2 | -
Adenosine kinase_k2 | Enzyme_GPR_129_complex → H+ [cytosol] + ADP [cytosol] + AMP [cytosol] + Enzyme_GPR_129 | several | 2.7.1.20, 2.7.1.74 | 132_AT1 or 132_AT2 | -
GMP synthase_k1 | H2O [cytosol] + ATP [cytosol] + L-Glutamine [cytosol] + Xanthosine 5'-phosphate [cytosol] + Enzyme_GPR_771 → Enzyme_GPR_771_complex | several | 6.3.5.2 | 8833_AT1 | -
GMP synthase_k1 | Enzyme_GPR_771_complex → H2O [cytosol] + ATP [cytosol] + L-Glutamine [cytosol] + Xanthosine 5'-phosphate [cytosol] + Enzyme_GPR_771 | several | 6.3.5.2 | 8833_AT1 | -
GMP synthase_k2 | Enzyme_GPR_771_complex → 2 H+ [cytosol] + L-Glutamate [cytosol] + Diphosphate [cytosol] + AMP [cytosol] + GMP [cytosol] + Enzyme_GPR_771 | several | 6.3.5.2 | 8833_AT1 | -
GMP reductase_k2 | Enzyme_GPR_317_complex → Ammonium [cytosol] + NADP+ [cytosol] + IMP [cytosol] + Enzyme_GPR_317 | several | 1.7.1.7 | 2766_AT1 or 51292_AT1 or 51292_AT3 or 51292_AT2 | -
Adenylosuccinate synthase_k1 | L-Aspartate [cytosol] + GTP [cytosol] + IMP [cytosol] + Enzyme_GPR_168 → Enzyme_GPR_168_complex | several | 6.3.4.4 | 159_AT1 or 122622_AT1 or 122622_AT2 | -
Adenylosuccinate synthase_k1 | Enzyme_GPR_168_complex → L-Aspartate [cytosol] + GTP [cytosol] + IMP [cytosol] + Enzyme_GPR_168 | several | 6.3.4.4 | 159_AT1 or 122622_AT1 or 122622_AT2 | -
IMP dehydrogenase_k1 | H2O [cytosol] + NAD+ [cytosol] + IMP [cytosol] + Enzyme_GPR_394 → Enzyme_GPR_394_complex | several | 1.1.1.205 | 3614_AT1 or 3615_AT1 or 3614_AT2 | -
IMP dehydrogenase_k1 | Enzyme_GPR_394_complex → H2O [cytosol] + NAD+ [cytosol] + IMP [cytosol] + Enzyme_GPR_394 | several | 1.1.1.205 | 3614_AT1 or 3615_AT1 or 3614_AT2 | -
IMP dehydrogenase_k2 | Enzyme_GPR_394_complex → H+ [cytosol] + NADH [cytosol] + Xanthosine 5'-phosphate [cytosol] + Enzyme_GPR_394 | several | 1.1.1.205 | 3614_AT1 or 3615_AT1 or 3614_AT2 | -
Adenylosuccinate synthase_k2 | Enzyme_GPR_168_complex → Phosphate [cytosol] + 2 H+ [cytosol] + GDP [cytosol] + N6-(1,2-Dicarboxyethyl)-AMP [cytosol] + Enzyme_GPR_168 | several | 6.3.4.4 | 159_AT1 or 122622_AT1 or 122622_AT2 | -
Adenylsuccinate lyase_k1 | N6-(1,2-Dicarboxyethyl)-AMP [cytosol] + Enzyme_GPR_164 → Enzyme_GPR_164_complex | several | 4.3.2.2 | 158_AT1 or 158_AT2 | -
Adenylsuccinate lyase_k1 | Enzyme_GPR_164_complex → N6-(1,2-Dicarboxyethyl)-AMP [cytosol] + Enzyme_GPR_164 | several | 4.3.2.2 | 158_AT1 or 158_AT2 | -
Adenylsuccinate lyase_k2 | Enzyme_GPR_164_complex → AMP [cytosol] + Fumarate [cytosol] + Enzyme_GPR_164 | several | 4.3.2.2 | 158_AT1 or 158_AT2 | -
Nucleoside-diphosphate kinase (ATP:dGDP)_k1 | ATP [cytosol] + DGDP [cytosol] + Enzyme_GPR_22 → Enzyme_GPR_22_complex | several | 2.7.4.6 | (4831_AT1 and 4830_AT1) or 4832_AT1 or 10201_AT1 or 29922_AT2 or 29922_AT1 or (4830_AT2 and 4831_AT1) | -
Nucleoside-diphosphate kinase (ATP:dGDP)_k1 | Enzyme_GPR_22_complex → ATP [cytosol] + DGDP [cytosol] + Enzyme_GPR_22 | several | 2.7.4.6 | (4831_AT1 and 4830_AT1) or 4832_AT1 or 10201_AT1 or 29922_AT2 or 29922_AT1 or (4830_AT2 and 4831_AT1) | -
Nucleoside-diphosphate kinase (ATP:dGDP)_k2 | ADP [cytosol] + DGTP [cytosol] + Enzyme_GPR_22 → Enzyme_GPR_22_complex | several | 2.7.4.6 | (4831_AT1 and 4830_AT1) or 4832_AT1 or 10201_AT1 or 29922_AT2 or 29922_AT1 or (4830_AT2 and 4831_AT1) | -
Nucleoside-diphosphate kinase (ATP:dGDP)_k2 | Enzyme_GPR_22_complex → ADP [cytosol] + DGTP [cytosol] + Enzyme_GPR_22 | several | 2.7.4.6 | (4831_AT1 and 4830_AT1) or 4832_AT1 or 10201_AT1 or 29922_AT2 or 29922_AT1 or (4830_AT2 and 4831_AT1) | -
5'-nucleotidase (dGMP)_k1 | H2O [cytosol] + DGMP [cytosol] + Enzyme_GPR_244 → Enzyme_GPR_244_complex | several | 3.1.3.5, 3.1.3.89 | 22978_AT1 or 30833_AT1 | -
5'-nucleotidase (dGMP)_k1 | Enzyme_GPR_244_complex → H2O [cytosol] + DGMP [cytosol] + Enzyme_GPR_244 | several | 3.1.3.5, 3.1.3.89 | 22978_AT1 or 30833_AT1 | -
5'-nucleotidase (dGMP)_k2 | Enzyme_GPR_244_complex → Phosphate [cytosol] + Deoxyguanosine [cytosol] + Enzyme_GPR_244 | several | 3.1.3.5, 3.1.3.89 | 22978_AT1 or 30833_AT1 | -
CYTK4_k2 | GDP [cytosol] + DCDP [cytosol] + Enzyme_GPR_288 → Enzyme_GPR_288_complex | several | - | 26289_AT1 or 26289_AT2 | -
Adentylate kinase (GTP)_k1 | Enzyme_GPR_288_complex → AMP [cytosol] + GTP [cytosol] + Enzyme_GPR_288 | several | 2.7.4.10, 2.7.4.4 | 26289_AT1 or 26289_AT2 | -
Adentylate kinase (GTP)_k1 | AMP [cytosol] + GTP [cytosol] + Enzyme_GPR_288 → Enzyme_GPR_288_complex | several | 2.7.4.10, 2.7.4.4 | 26289_AT1 or 26289_AT2 | -
Adentylate kinase (GTP)_k2 | Enzyme_GPR_288_complex → ADP [cytosol] + GDP [cytosol] + Enzyme_GPR_288 | several | 2.7.4.10, 2.7.4.4 | 26289_AT1 or 26289_AT2 | -
Adentylate kinase (GTP)_k2 | ADP [cytosol] + GDP [cytosol] + Enzyme_GPR_288 → Enzyme_GPR_288_complex | several | 2.7.4.10, 2.7.4.4 | 26289_AT1 or 26289_AT2 | -
CYTK3_k1 | Enzyme_GPR_288_complex → GTP [cytosol] + CMP [cytosol] + Enzyme_GPR_288 | several | - | 26289_AT1 or 26289_AT2 | -
Cytidylate kinase (CMP)(GTP) | GTP [cytosol] + CMP [cytosol] + Enzyme_GPR_288 → Enzyme_GPR_288_complex | several | - | 26289_AT1 or 26289_AT2 | -
Cytidylate kinase (CMP)(GTP) | Enzyme_GPR_288_complex → GDP [cytosol] + CDP [cytosol] + Enzyme_GPR_288 | several | - | 26289_AT1 or 26289_AT2 | -
CYTK3_k2 | GDP [cytosol] + CDP [cytosol] + Enzyme_GPR_288 → Enzyme_GPR_288_complex | several | - | 26289_AT1 or 26289_AT2 | -
CYTK4_k1 | Enzyme_GPR_288_complex → GTP [cytosol] + DCMP [cytosol] + Enzyme_GPR_288 | several | - | 26289_AT1 or 26289_AT2 | -
Cytidylate kinase (dCMP)(GTP) | GTP [cytosol] + DCMP [cytosol] + Enzyme_GPR_288 → Enzyme_GPR_288_complex | several | - | 26289_AT1 or 26289_AT2 | -
Cytidylate kinase (dCMP)(GTP) | Enzyme_GPR_288_complex → GDP [cytosol] + DCDP [cytosol] + Enzyme_GPR_288 | several | - | 26289_AT1 or 26289_AT2 | -
Nucleoside-diphosphatase (dCDP) | H2O [cytosol] + DCDP [cytosol] + Enzyme_GPR_1534 → Enzyme_GPR_1534_complex | several | 3.6.1.12, 3.6.1.6 | Empty_grRule_750 | -
NDP6_k1 | Enzyme_GPR_1534_complex → H2O [cytosol] + DCDP [cytosol] + Enzyme_GPR_1534 | several | 3.6.1.12, 3.6.1.6 | Empty_grRule_750 | -
Nucleoside-diphosphate kinase (ATP:dCDP)_k1 | ATP [cytosol] + DCDP [cytosol] + Enzyme_GPR_20 → Enzyme_GPR_20_complex | several | 2.7.4.6 | (4830_AT2 and 4831_AT1) or 4832_AT1 or 10201_AT1 or 29922_AT2 or 29922_AT1 or (4831_AT1 and 4830_AT1) | -
Nucleoside-diphosphate kinase (ATP dIDP)_k1 | Enzyme_GPR_20_complex → ATP [cytosol] + DIDP [cytosol] + Enzyme_GPR_20 | several | 2.7.4.6 | (4830_AT2 and 4831_AT1) or 4832_AT1 or 10201_AT1 or 29922_AT2 or 29922_AT1 or (4831_AT1 and 4830_AT1) | -
Nucleoside-diphosphate kinase (ATP dIDP)_k1 | ATP [cytosol] + DIDP [cytosol] + Enzyme_GPR_20 → Enzyme_GPR_20_complex | several | 2.7.4.6 | (4830_AT2 and 4831_AT1) or 4832_AT1 or 10201_AT1 or 29922_AT2 or 29922_AT1 or (4831_AT1 and 4830_AT1) | -
Nucleoside-diphosphate kinase (ATP dIDP)_k2 | Enzyme_GPR_20_complex → ADP [cytosol] + DITP [cytosol] + Enzyme_GPR_20 | several | 2.7.4.6 | (4830_AT2 and 4831_AT1) or 4832_AT1 or 10201_AT1 or 29922_AT2 or 29922_AT1 or (4831_AT1 and 4830_AT1) | -
Nucleoside-diphosphate kinase (ATP dIDP)_k2 | ADP [cytosol] + DITP [cytosol] + Enzyme_GPR_20 → Enzyme_GPR_20_complex | several | 2.7.4.6 | (4830_AT2 and 4831_AT1) or 4832_AT1 or 10201_AT1 or 29922_AT2 or 29922_AT1 or (4831_AT1 and 4830_AT1) | -
Nucleoside-diphosphate kinase (ATP:dTDP)_k1 | Enzyme_GPR_20_complex → ATP [cytosol] + DTDP [cytosol] + Enzyme_GPR_20 | several | 2.7.4.6 | (4830_AT2 and 4831_AT1) or 4832_AT1 or 10201_AT1 or 29922_AT2 or 29922_AT1 or (4831_AT1 and 4830_AT1) | -
Nucleoside-diphosphate kinase (ATP:dTDP)_k1 | ATP [cytosol] + DTDP [cytosol] + Enzyme_GPR_20 → Enzyme_GPR_20_complex | several | 2.7.4.6 | (4830_AT2 and 4831_AT1) or 4832_AT1 or 10201_AT1 or 29922_AT2 or 29922_AT1 or (4831_AT1 and 4830_AT1) | -
Nucleoside-diphosphate kinase (ATP:dTDP)_k2 | Enzyme_GPR_20_complex → ADP [cytosol] + DTTP [cytosol] + Enzyme_GPR_20 | several | 2.7.4.6 | (4830_AT2 and 4831_AT1) or 4832_AT1 or 10201_AT1 or 29922_AT2 or 29922_AT1 or (4831_AT1 and 4830_AT1) | -
Nucleoside-diphosphate kinase (ATP:dTDP)_k2 | ADP [cytosol] + DTTP [cytosol] + Enzyme_GPR_20 → Enzyme_GPR_20_complex | several | 2.7.4.6 | (4830_AT2 and 4831_AT1) or 4832_AT1 or 10201_AT1 or 29922_AT2 or 29922_AT1 or (4831_AT1 and 4830_AT1) | -
Nucleoside-diphosphate kinase (ATP:dUDP)_k1 | Enzyme_GPR_20_complex → ATP [cytosol] + DUDP [cytosol] + Enzyme_GPR_20 | several | 2.7.4.6 | (4830_AT2 and 4831_AT1) or 4832_AT1 or 10201_AT1 or 29922_AT2 or 29922_AT1 or (4831_AT1 and 4830_AT1) | -
Nucleoside-diphosphate kinase (ATP:dUDP)_k1 | ATP [cytosol] + DUDP [cytosol] + Enzyme_GPR_20 → Enzyme_GPR_20_complex | several | 2.7.4.6 | (4830_AT2 and 4831_AT1) or 4832_AT1 or 10201_AT1 or 29922_AT2 or 29922_AT1 or (4831_AT1 and 4830_AT1) | -
Nucleoside-diphosphate kinase (ATP:dUDP)_k2 | Enzyme_GPR_20_complex → ADP [cytosol] + DUTP [cytosol] + Enzyme_GPR_20 | several | 2.7.4.6 | (4830_AT2 and 4831_AT1) or 4832_AT1 or 10201_AT1 or 29922_AT2 or 29922_AT1 or (4831_AT1 and 4830_AT1) | -
Nucleoside-diphosphate kinase (ATP:dUDP)_k2 | ADP [cytosol] + DUTP [cytosol] + Enzyme_GPR_20 → Enzyme_GPR_20_complex | several | 2.7.4.6 | (4830_AT2 and 4831_AT1) or 4832_AT1 or 10201_AT1 or 29922_AT2 or 29922_AT1 or (4831_AT1 and 4830_AT1) | -
Nucleoside-diphosphate kinase (ATP:dCDP)_k1 | Enzyme_GPR_20_complex → ATP [cytosol] + DCDP [cytosol] + Enzyme_GPR_20 | several | 2.7.4.6 | (4830_AT2 and 4831_AT1) or 4832_AT1 or 10201_AT1 or 29922_AT2 or 29922_AT1 or (4831_AT1 and 4830_AT1) | -
Nucleoside-diphosphate kinase (ATP:dCDP)_k2 | ADP [cytosol] + DCTP [cytosol] + Enzyme_GPR_20 → Enzyme_GPR_20_complex | several | 2.7.4.6 | (4830_AT2 and 4831_AT1) or 4832_AT1 or 10201_AT1 or 29922_AT2 or 29922_AT1 or (4831_AT1 and 4830_AT1) | -
Nucleoside-diphosphate kinase (ATP:dCDP)_k2 | Enzyme_GPR_20_complex → ADP [cytosol] + DCTP [cytosol] + Enzyme_GPR_20 | several | 2.7.4.6 | (4830_AT2 and 4831_AT1) or 4832_AT1 or 10201_AT1 or 29922_AT2 or 29922_AT1 or (4831_AT1 and 4830_AT1) | -
Nucleoside-diphosphate kinase (ATP:dADP)_k1 | ATP [cytosol] + DADP [cytosol] + Enzyme_GPR_20 → Enzyme_GPR_20_complex | several | 2.7.4.6 | (4830_AT2 and 4831_AT1) or 4832_AT1 or 10201_AT1 or 29922_AT2 or 29922_AT1 or (4831_AT1 and 4830_AT1) | -
Nucleoside-diphosphate kinase (ATP:dADP)_k1 | Enzyme_GPR_20_complex → ATP [cytosol] + DADP [cytosol] + Enzyme_GPR_20 | several | 2.7.4.6 | (4830_AT2 and 4831_AT1) or 4832_AT1 or 10201_AT1 or 29922_AT2 or 29922_AT1 or (4831_AT1 and 4830_AT1) | -
Nucleoside-diphosphate kinase (ATP:dADP)_k2 | ADP [cytosol] + DATP [cytosol] + Enzyme_GPR_20 → Enzyme_GPR_20_complex | several | 2.7.4.6 | (4830_AT2 and 4831_AT1) or 4832_AT1 or 10201_AT1 or 29922_AT2 or 29922_AT1 or (4831_AT1 and 4830_AT1) | -
Nucleoside-diphosphate kinase (ATP:dADP)_k2 | Enzyme_GPR_20_complex → ADP [cytosol] + DATP [cytosol] + Enzyme_GPR_20 | several | 2.7.4.6 | (4830_AT2 and 4831_AT1) or 4832_AT1 or 10201_AT1 or 29922_AT2 or 29922_AT1 or (4831_AT1 and 4830_AT1) | -
Nucleoside diphosphate kinase  ATPIDP_k1 | ATP [cytosol] + IDP [cytosol] + Enzyme_GPR_20 → Enzyme_GPR_20_complex | several | 2.7.4.6 | (4830_AT2 and 4831_AT1) or 4832_AT1 or 10201_AT1 or 29922_AT2 or 29922_AT1 or (4831_AT1 and 4830_AT1) | -
Nucleoside diphosphate kinase  ATPIDP_k1 | Enzyme_GPR_20_complex → ATP [cytosol] + IDP [cytosol] + Enzyme_GPR_20 | several | 2.7.4.6 | (4830_AT2 and 4831_AT1) or 4832_AT1 or 10201_AT1 or 29922_AT2 or 29922_AT1 or (4831_AT1 and 4830_AT1) | -
Nucleoside diphosphate kinase  ATPIDP_k2 | ADP [cytosol] + ITP [cytosol] + Enzyme_GPR_20 → Enzyme_GPR_20_complex | several | 2.7.4.6 | (4830_AT2 and 4831_AT1) or 4832_AT1 or 10201_AT1 or 29922_AT2 or 29922_AT1 or (4831_AT1 and 4830_AT1) | -
Nucleoside diphosphate kinase  ATPIDP_k2 | Enzyme_GPR_20_complex → ADP [cytosol] + ITP [cytosol] + Enzyme_GPR_20 | several | 2.7.4.6 | (4830_AT2 and 4831_AT1) or 4832_AT1 or 10201_AT1 or 29922_AT2 or 29922_AT1 or (4831_AT1 and 4830_AT1) | -
Nucleoside-diphosphatase (dUDP) | H2O [cytosol] + DUDP [cytosol] + Enzyme_GPR_190 → Enzyme_GPR_190_complex | several | 3.6.1.23 | 1841_AT1 | -
DTMP kinase_k1 | Enzyme_GPR_190_complex → ATP [cytosol] + DTMP [cytosol] + Enzyme_GPR_190 | several | 2.7.4.12, 2.7.4.13, 2.7.4.9 | 1841_AT1 | -
DTMP kinase_k1 | ATP [cytosol] + DTMP [cytosol] + Enzyme_GPR_190 → Enzyme_GPR_190_complex | several | 2.7.4.12, 2.7.4.13, 2.7.4.9 | 1841_AT1 | -
DTMP kinase_k2 | Enzyme_GPR_190_complex → ADP [cytosol] + DTDP [cytosol] + Enzyme_GPR_190 | several | 2.7.4.12, 2.7.4.13, 2.7.4.9 | 1841_AT1 | -
DTMP kinase_k2 | ADP [cytosol] + DTDP [cytosol] + Enzyme_GPR_190 → Enzyme_GPR_190_complex | several | 2.7.4.12, 2.7.4.13, 2.7.4.9 | 1841_AT1 | -
NDP8_k1 | Enzyme_GPR_190_complex → H2O [cytosol] + DUDP [cytosol] + Enzyme_GPR_190 | several | 3.6.1.23 | 1841_AT1 | -
Nucleoside-diphosphatase (dUDP) | Enzyme_GPR_190_complex → Phosphate [cytosol] + H+ [cytosol] + DUMP [cytosol] + Enzyme_GPR_190 | several | 3.6.1.23 | 1841_AT1 | -
Thymidylate synthase_k1 | DUMP [cytosol] + 5,10-Methylenetetrahydrofolate [cytosol] + Enzyme_GPR_701 → Enzyme_GPR_701_complex | several | 2.1.1.45 | 7298_AT1 | -
Thymidylate synthase_k1 | Enzyme_GPR_701_complex → DUMP [cytosol] + 5,10-Methylenetetrahydrofolate [cytosol] + Enzyme_GPR_701 | several | 2.1.1.45 | 7298_AT1 | -
Thymidylate synthase_k2 | Enzyme_GPR_701_complex → 7,8-Dihydrofolate [cytosol] + DTMP [cytosol] + Enzyme_GPR_701 | several | 2.1.1.45 | 7298_AT1 | -
Nucleoside-diphosphatase (dCDP) | Enzyme_GPR_1534_complex → Phosphate [cytosol] + H+ [cytosol] + DCMP [cytosol] + Enzyme_GPR_1534 | several | 3.6.1.12, 3.6.1.6 | Empty_grRule_750 | -